Beta oxidation of even-chain fatty acids (peroxisomal) in Homo sapiens
Subsystem of blankName (saracardoso/Metabolic_Models), a genome-scale metabolic model of Homo sapiens. It holds 50 reactions and 9 genes.

- 12,15,18,21-tetracosatetraenoyl-CoA + 11 CoA + 11 H2O + 11 NAD+ + 7 O2 → 12 acetyl-CoA + 11 H+ + 7 H2O2 + 11 NADH in the peroxisome. MAR03053, no gene assigned. Closed in the default model.
- (9Z,12Z,15Z,18Z,21Z)-tetracosapentaenoyl-CoA + 11 CoA + 11 H2O + 11 NAD+ + 6 O2 → 12 acetyl-CoA + 11 H+ + 6 H2O2 + 11 NADH in the peroxisome. MAR03054, no gene assigned. Closed in the default model.
- (9Z,12Z,15Z,18Z)-tetracosatetraenoyl-CoA + 11 CoA + 11 H2O + 11 NAD+ + 11 O2 → 12 acetyl-CoA + 3 H+ + 11 H2O2 + 11 NADH in the peroxisome. MAR03055, no gene assigned. Closed in the default model.
- hexacosanoyl-CoA + O2 → (2E)-hexacosenoyl-CoA + H2O2 in the peroxisome. MAR03057 (EC 1.3.3.6), encoded by ACOX3 or ACOX1. PMID 7876265, 17458872.
- (2E)-hexacosenoyl-CoA + H2O → 3-hydroxyhexacosanoyl-CoA in the peroxisome. MAR03058 (EC 4.2.1.17), encoded by HADHA and EHHADH and ECI1 and ECI2. PMID 16385454, 8902629, 9089413.
- 3-hydroxyhexacosanoyl-CoA + NAD+ → 3-oxohexacosanoyl-CoA + H+ + NADH in the peroxisome. MAR03059 (EC 1.1.1.35, 1.1.1.211), encoded by ACAA1 and EHHADH and HSD17B4. PMID 16385454, 8902629, 9089413.
- 3-oxohexacosanoyl-CoA + CoA → acetyl-CoA + tetracosanoyl-CoA in the peroxisome. MAR03060 (EC 2.3.1.16), encoded by ACAA1 and MYO5B. PMID 1679347.
- O2 + tetracosanoyl-CoA → (2E)-tetracosenoyl-CoA + H2O2 in the peroxisome. MAR03062 (EC 1.3.3.6), encoded by ACOX3 or ACOX1.
- (2E)-tetracosenoyl-CoA + H2O → 3-hydroxytetracosanoyl-CoA in the peroxisome. MAR03063 (EC 4.2.1.17), encoded by HADHA and EHHADH and ECI1 and ECI2.
- 3-hydroxytetracosanoyl-CoA + NAD+ → 3-oxotetracosanoyl-CoA + H+ + NADH in the peroxisome. MAR03064 (EC 1.1.1.35, 1.1.1.211), encoded by ACAA1 and EHHADH and HSD17B4.
- 3-oxotetracosanoyl-CoA + CoA → acetyl-CoA + docosanoyl-CoA in the peroxisome. MAR03065 (EC 2.3.1.16), encoded by ACAA1 and MYO5B.
- docosanoyl-CoA + O2 → (2E)-docosenoyl-CoA + H2O2 in the peroxisome. MAR03066 (EC 1.3.3.6), encoded by ACOX3 or ACOX1.
- (2E)-docosenoyl-CoA + H2O → 3-hydroxydocosanoyl-CoA in the peroxisome. MAR03067 (EC 4.2.1.17), encoded by HADHA and EHHADH and ECI1 and ECI2.
- 3-hydroxydocosanoyl-CoA + NAD+ → 3-oxodocosanoyl-CoA + H+ + NADH in the peroxisome. MAR03068 (EC 1.1.1.35, 1.1.1.211), encoded by ACAA1 and EHHADH and HSD17B4.
- 3-oxodocosanoyl-CoA + CoA → acetyl-CoA + eicosanoyl-CoA in the peroxisome. MAR03069 (EC 2.3.1.16), encoded by ACAA1 and MYO5B.
- eicosanoyl-CoA + O2 → (2E)-eicosenoyl-CoA + H2O2 in the peroxisome. MAR03070 (EC 1.3.3.6), encoded by ACOX3 or ACOX1.
- (2E)-eicosenoyl-CoA + H2O → 3-hydroxyeicosanoyl-CoA in the peroxisome. MAR03071 (EC 4.2.1.17), encoded by HADHA and EHHADH and ECI1 and ECI2.
- 3-hydroxyeicosanoyl-CoA + NAD+ → 3-oxoeicosanoyl-CoA + H+ + NADH in the peroxisome. MAR03072 (EC 1.1.1.35, 1.1.1.211), encoded by ACAA1 and EHHADH and HSD17B4.
- 3-oxoeicosanoyl-CoA + CoA → acetyl-CoA + stearoyl-CoA in the peroxisome. MAR03073 (EC 2.3.1.16), encoded by ACAA1 and MYO5B.
- O2 + stearoyl-CoA → (2E)-octadecenoyl-CoA + H2O2 in the peroxisome. MAR03074 (EC 1.3.3.6), encoded by ACOX3 or ACOX1.
- (2E)-octadecenoyl-CoA + H2O → 3-hydroxyoctadecanoyl-CoA in the peroxisome. MAR03075 (EC 4.2.1.17), encoded by HADHA and EHHADH and ECI1 and ECI2.
- 3-hydroxyoctadecanoyl-CoA + NAD+ → 3-oxooctadecanoyl-CoA + H+ + NADH in the peroxisome. MAR03076 (EC 1.1.1.35, 1.1.1.211), encoded by ACAA1 and EHHADH and HSD17B4.
- 3-oxooctadecanoyl-CoA + CoA → acetyl-CoA + palmitoyl-CoA in the peroxisome. MAR03077 (EC 2.3.1.16), encoded by ACAA1 and MYO5B.
- O2 + palmitoyl-CoA → (2E)-hexadecenoyl-CoA + H2O2 in the peroxisome. MAR03078 (EC 1.3.3.6), encoded by ACOX3 or ACOX1. PMID 17603022, 6240978, 7876265. Closed in the default model.
- (2E)-hexadecenoyl-CoA + H2O → (S)-3-hydroxyhexadecanoyl-CoA in the peroxisome. MAR03079 (EC 4.2.1.17), encoded by HADHA and EHHADH and ECI1 and ECI2. PMID 8012501, 8188243.
- (S)-3-hydroxyhexadecanoyl-CoA + NAD+ → 3-oxopalmitoyl-CoA + H+ + NADH in the peroxisome. MAR03080 (EC 1.1.1.35, 1.1.1.211), encoded by ACAA1 and EHHADH and HSD17B4. PMID 10231530, 10329704, 1550553, 1651711, 7150615, 8188243, 8687463, 9553139.
- 3-oxopalmitoyl-CoA + CoA → acetyl-CoA + myristoyl-CoA in the peroxisome. MAR03081 (EC 2.3.1.16), encoded by ACAA1 and MYO5B. PMID 10706581, 1121274, 1679347, 3194209, 6378901, 8241273.
- myristoyl-CoA + O2 → (2E)-tetradecenoyl-CoA + H2O2 in the peroxisome. MAR03082 (EC 1.3.3.6), encoded by ACOX3 or ACOX1. PMID 17603022, 6240978, 7876265.
- (2E)-tetradecenoyl-CoA + H2O → (S)-3-hydroxytetradecanoyl-CoA in the peroxisome. MAR03083 (EC 4.2.1.17), encoded by HADHA and EHHADH and ECI1 and ECI2. PMID 8012501, 8188243.
- (S)-3-hydroxytetradecanoyl-CoA + NAD+ → 3-oxotetradecanoyl-CoA + H+ + NADH in the peroxisome. MAR03084 (EC 1.1.1.35, 1.1.1.211), encoded by ACAA1 and EHHADH and HSD17B4. PMID 10231530, 10329704, 1550553, 1651711, 7150615, 8188243, 8687463, 9553139.
- 3-oxotetradecanoyl-CoA + CoA → acetyl-CoA + lauroyl-CoA in the peroxisome. MAR03085 (EC 2.3.1.16), encoded by ACAA1 and MYO5B. PMID 1121274, 1679347, 3194209, 6378901, 8241273.
- lauroyl-CoA + O2 → (2E)-dodecenoyl-CoA + H2O2 in the peroxisome. MAR03086 (EC 1.3.3.6), encoded by ACOX3 or ACOX1. PMID 17603022, 6240978, 7876265. Closed in the default model.
- (2E)-dodecenoyl-CoA + H2O → (S)-3-hydroxydodecanoyl-CoA in the peroxisome. MAR03087 (EC 4.2.1.17), encoded by HADHA and EHHADH and ECI1 and ECI2. PMID 8012501, 8188243.
- (S)-3-hydroxydodecanoyl-CoA + NAD+ → 3-oxododecanoyl-CoA + H+ + NADH in the peroxisome. MAR03088 (EC 1.1.1.35, 1.1.1.211), encoded by ACAA1 and EHHADH and HSD17B4. PMID 10231530, 10329704, 1550553, 1651711, 7150615, 8188243, 8687463, 9553139.
- 3-oxododecanoyl-CoA + CoA → acetyl-CoA + decanoyl-CoA in the peroxisome. MAR03089 (EC 2.3.1.16), encoded by ACAA1 and MYO5B. PMID 1121274, 1679347, 3194209, 6378901, 8241273.
- decanoyl-CoA + O2 → (2E)-decenoyl-CoA + H2O2 in the peroxisome. MAR03090 (EC 1.3.3.6), encoded by ACOX3 or ACOX1. PMID 17603022, 6240978, 7876265. Closed in the default model.
- (2E)-decenoyl-CoA + H2O → (S)-hydroxydecanoyl-CoA in the peroxisome. MAR03091 (EC 4.2.1.17), encoded by HADHA and EHHADH and ECI1 and ECI2. PMID 8012501, 8188243.
- (S)-hydroxydecanoyl-CoA + NAD+ → 3-oxodecanoyl-CoA + H+ + NADH in the peroxisome. MAR03092 (EC 1.1.1.35, 1.1.1.211), encoded by ACAA1 and EHHADH and HSD17B4. PMID 10231530, 10329704, 1550553, 1651711, 7150615, 8188243, 8687463, 9553139.
- 3-oxodecanoyl-CoA + CoA → acetyl-CoA + octanoyl-CoA in the peroxisome. MAR03093 (EC 2.3.1.16), encoded by ACAA1 and MYO5B. PMID 1121274, 1679347, 3194209, 6378901, 8241273.
- O2 + octanoyl-CoA → (2E)-octenoyl-CoA + H2O2 in the peroxisome. MAR03094 (EC 1.3.3.6), encoded by ACOX3 or ACOX1. PMID 13295225, 3597357.
- (2E)-octenoyl-CoA + H2O → (S)-hydroxyoctanoyl-CoA in the peroxisome. MAR03095 (EC 4.2.1.17), encoded by HADHA and EHHADH and ECI1 and ECI2. PMID 8012501, 8188243, 13295248.
- (S)-hydroxyoctanoyl-CoA + NAD+ → 3-oxooctanoyl-CoA + H+ + NADH in the peroxisome. MAR03096 (EC 1.1.1.35, 1.1.1.211), encoded by ACAA1 and EHHADH and HSD17B4. PMID 10231530, 10329704, 1550553, 1651711, 7150615, 8188243, 8687463, 9553139, 8687463.
- 3-oxooctanoyl-CoA + CoA → acetyl-CoA + hexanoyl-CoA in the peroxisome. MAR03097 (EC 2.3.1.16), encoded by ACAA1 and MYO5B. PMID 1121274, 1679347, 3194209, 6378901, 8241273, 1550553.
- hexanoyl-CoA + O2 → (2E)-hexenoyl-CoA + H2O2 in the peroxisome. MAR03098 (EC 1.3.3.6), encoded by ACOX3 or ACOX1. PMID 13295225, 3597357.
- (2E)-hexenoyl-CoA + H2O → (S)-hydroxyhexanoyl-CoA in the peroxisome. MAR03099 (EC 4.2.1.17), encoded by HADHA and EHHADH and ECI1 and ECI2. PMID 8012501, 8188243.
- (S)-hydroxyhexanoyl-CoA + NAD+ → 3-oxohexanoyl-CoA + H+ + NADH in the peroxisome. MAR03100 (EC 1.1.1.35, 1.1.1.211), encoded by ACAA1 and EHHADH and HSD17B4. PMID 10231530, 10329704, 1550553, 1651711, 7150615, 8188243, 8687463, 9553139, 8687463.
- 3-oxohexanoyl-CoA + CoA → acetyl-CoA + butyryl-CoA in the peroxisome. MAR03101 (EC 2.3.1.16), encoded by ACAA1 and MYO5B. PMID 10806397, 1121274, 1679347, 1735445, 1979337, 2048733, 3194209, 6378901, 8241273, 1550553.
- butyryl-CoA + O2 → crotonyl-CoA + H2O2 in the peroxisome. MAR03102 (EC 1.3.3.6), encoded by ACOX3 or ACOX1. PMID 13295225, 3597357.
- crotonyl-CoA + H2O → (S)-3-hydroxybutyryl-CoA in the peroxisome. MAR03103 (EC 4.2.1.17), encoded by HADHA and EHHADH and ECI1 and ECI2. PMID 1735445, 8012501, 8188243, 13295248.
- (S)-3-hydroxybutyryl-CoA + NAD+ → acetoacetyl-CoA + H+ + NADH in the peroxisome. MAR03104 (EC 1.1.1.35, 1.1.1.211), encoded by ACAA1 and EHHADH and HSD17B4. PMID 10231530, 10329704, 1651711, 1735445, 6773478, 7150615, 8188243, 8687463, 9553139, 8687463, 10231530.

Genes: ACOX3, ACOX1, HADHA, EHHADH, ECI1, ECI2, ACAA1, HSD17B4, MYO5B